AGORA2 Escherichia coli MS 146 1: O-glycan degradation
Organism: Escherichia coli MS 146 1
5 reactions and 2 genes.

1. GD1b synthase
   CMP-N-acetyl-beta-neuraminate(2-) + ganglioside GM1 ⇌ CMP + GD1b + H+  (cytosol)
   Genes: HMPREF9543_RS05010

2. GD2 synthase
   N-Acetyl-D-galactosaminyl-1,4-beta-N-acetylneuraminyl-2,3-alpha-D- galactosyl-1,4-beta-D-glucosylceramide + CMP-N-acetyl-beta-neuraminate(2-) ⇌ CMP + GD2 + H+  (cytosol)
   Genes: HMPREF9543_RS05010

3. GQ1 synthase
   CMP-N-acetyl-beta-neuraminate(2-) + GT1a ⇌ CMP + GQ1 + H+  (cytosol)
   Genes: HMPREF9543_RS05010

4. GT1b synthase
   CMP-N-acetyl-beta-neuraminate(2-) + N-acetylneuraminosyl-D-galactosyl-N-acetyl-D-galactosaminyl-(N-acetylneuraminosyl)-D-galactosyl-D-glucosylceramide dianion ⇌ CMP + GT1b + H+  (cytosol)
   Genes: HMPREF9543_RS05010

5. Sialidase, Cytosol (Neu2)
   GT1b + H2O → N-acetylneuraminate + GD1b  (cytosol)
   Genes: WP_000871482.1

Genes: HMPREF9543_RS05010, WP_000871482.1